# Cardiolipin Biosynthesis CL(13:0/a-15:0/22:0/22:0) (SMP0623846)

Organism: Rattus norvegicus
Category: Metabolite Pathway / Metabolic
Propagated by homology from SMP0196554

## Description
Cardiolipin (CL) is an important component of the inner mitochondrial membrane where it constitutes about 20% of the total lipid composition. It is essential for the optimal function of numerous enzymes that are involved in mitochondrial energy metabolism (Wikipedia). Cardiolipin biosynthesis occurs mainly in the mitochondria, but there also exists an alternative synthesis route for CDP-diacylglycerol that takes place in the endoplasmic reticulum. This second route may supplement this pathway. All membrane-localized enzymes are coloured dark green in the image. First, dihydroxyacetone phosphate (or glycerone phosphate) from glycolysis is used by the cytosolic enzyme glycerol-3-phosphate dehydrogenase [NAD(+)] to synthesize sn-glycerol 3-phosphate. Second, the mitochondrial outer membrane enzyme glycerol-3-phosphate acyltransferase esterifies an acyl-group to the sn-1 position of sn-glycerol 3-phosphate to form 1-acyl-sn-glycerol 3-phosphate (lysophosphatidic acid or LPA). Third, the enzyme 1-acyl-sn-glycerol-3-phosphate acyltransferase converts LPA into phosphatidic acid (PA or 1,2-diacyl-sn-glycerol 3-phosphate) by esterifying an acyl-group to the sn-2 position of the glycerol backbone. PA is then transferred to the inner mitochondrial membrane to continue cardiolipin synthesis. Fourth, magnesium-dependent phosphatidate cytidylyltransferase catalyzes the conversion of PA into CDP-diacylglycerol. Fifth, CDP-diacylglycerol--glycerol-3-phosphate 3-phosphatidyltransferase synthesizes phosphatidylglycerophosphate (PGP). Sixth, phosphatidylglycerophosphatase and protein-tyrosine phosphatase dephosphorylates PGP to form phosphatidylglycerol (PG). Last, cardiolipin synthase catalyzes the synthesis of cardiolipin by transferring a phosphatidyl group from a second CDP-diacylglycerol to PG. It requires a divalent metal cation cofactor.

## References
PMID 15057822, PMID 22673903, PMID 15489334, PMID 15632090